One subsystem of Path2Models BMID000000142339, a genome-scale metabolic model of Mycobacterium canettii CIPT 140070017: 6 reactions and 4 genes.
The model assigns no subsystems; reactions are grouped by the KEGG pathway of their KEGG reaction, so a group may be only a fragment of its pathway. Arrows are two-way because the pipeline did not curate directions.

1. D-glycero-beta-D-manno-heptose-7-phosphate aldose-ketose-isomerase, EC 5.3.1.28
   sedoheptulose 7-phosphate(2-) <-> D-glycero-beta-D-manno-heptose 7-phosphate  (intracellular)
   Genes: BN45_10129

2. D-glycero-beta-D-manno-heptose 1,7-bisphosphate 7-phosphohydrolase, EC 3.1.3.82
   D-glycero-beta-D-manno-heptose 1,7-bisphosphate + H2O <-> D-glycero-beta-D-manno-heptose 1-phosphate + phosphate  (intracellular)
   Genes: BN45_10130

3. R05146, EC 2.3.1.-
   (KDO)2-(lauroyl)-lipid IVA + holo-[acyl-carrier protein] <-> a dodecanoyl-[acp] + (KDO)2-lipid IVA  (intracellular)
   Genes: BN45_51004

4. ATP:D-glycero-alpha-D-manno-heptose 7-phosphate 1-phosphotransferase, EC 2.7.1.168
   H(+) + D-glycero-alpha-D-manno-heptose 1,7-bisphosphate + ADP <-> ATP + D-glycero-alpha-D-manno-heptose 7-phosphate  (intracellular)
   Genes: BN45_10131

5. D-glycero-alpha-D-manno-heptose 7-phosphate aldose-ketose-isomerase, EC 5.3.1.28
   sedoheptulose 7-phosphate(2-) <-> D-glycero-alpha-D-manno-heptose 7-phosphate  (intracellular)
   Genes: BN45_10129

6. D-glycero-alpha-D-manno-heptose 1,7-bisphosphate 7-phosphohydrolase, EC 3.1.3.83
   H2O + D-glycero-alpha-D-manno-heptose 1,7-bisphosphate <-> D-glycero-alpha-D-manno-heptose 1-phosphate + phosphate  (intracellular)
   Genes: BN45_10130

Genes: BN45_10129, BN45_10130, BN45_51004, BN45_10131

Subsystem: Lipopolysaccharide biosynthesis